Pyrimidine metabolism in an organism that the file does not name (part 2 of 2)
Subsystem of ecMouseGEM_batch (ecModels, model), a genome-scale metabolic model of an organism that the file does not name. It holds 388 reactions and 74 genes.

212. (No3)
   pmet_MA-R04127 + 1.2077e-05 prot_Q9D142 => glucose-1-phosphate + 2 H+ + UMP  (cytosol)
   Genes: Nudt14

213. (arm)
   CMP + H2O => pmet_MA-R04177  (cytosol)
   Genes: Acpp or Nt5c or Nt5c1a or Nt5c1b or Nt5c2 or Nt5c3 or Nt5c3b or Nt5e or Nt5m or Rbak

214. (No1)
   0.00023148 prot_Q8CE08 + pmet_MA-R04177 => cytidine + Pi  (cytosol)
   Genes: Acpp

215. (arm)
   cytidine + GTP => pmet_MA-R04182  (cytosol)
   Genes: Fam20b or Fggy or Fn3k or Fn3krp or Nol9

216. (No1)
   8.6806e-05 prot_Q8VCS3 + pmet_MA-R04182 => CMP + GDP + H+  (cytosol)
   Genes: Fam20b

217. (No2)
   8.6806e-05 prot_A2AJL3 + pmet_MA-R04182 => CMP + GDP + H+  (cytosol)
   Genes: Fggy

218. (No3)
   8.6806e-05 prot_Q9ER35 + pmet_MA-R04182 => CMP + GDP + H+  (cytosol)
   Genes: Fn3k

219. (No4)
   8.6806e-05 prot_Q8K274 + pmet_MA-R04182 => CMP + GDP + H+  (cytosol)
   Genes: Fn3krp

220. (No5)
   8.6806e-05 prot_Q3TZX8 + pmet_MA-R04182 => CMP + GDP + H+  (cytosol)
   Genes: Nol9

221. (arm)
   cytidine + H2O => pmet_MA-R04580  (cytosol)
   Genes: Aicda or Apobec4 or Cda

222. (No1)
   1.9841e-07 prot_Q9WVE0 + pmet_MA-R04580 => NH3 + uridine  (cytosol)
   Genes: Aicda

223. (No2)
   pmet_MA-R04580 + 1.9841e-07 prot_Q497M3 => NH3 + uridine  (cytosol)
   Genes: Apobec4

224. (No3)
   1.9841e-07 prot_P56389 + pmet_MA-R04580 => NH3 + uridine  (cytosol)
   Genes: Cda

225. (No2)
   0.00023148 prot_Q9JM14 + pmet_MA-R04177 => cytidine + Pi  (cytosol)
   Genes: Nt5c

226. (No3)
   0.00023148 prot_A3KFX0 + pmet_MA-R04177 => cytidine + Pi  (cytosol)
   Genes: Nt5c1a

227. (No4)
   0.00023148 prot_Q91YE9 + pmet_MA-R04177 => cytidine + Pi  (cytosol)
   Genes: Nt5c1b

228. (No5)
   0.00023148 prot_Q3V1L4 + pmet_MA-R04177 => cytidine + Pi  (cytosol)
   Genes: Nt5c2

229. (No6)
   0.00023148 prot_Q9D020 + pmet_MA-R04177 => cytidine + Pi  (cytosol)
   Genes: Nt5c3

230. (No7)
   0.00023148 prot_Q3UFY7 + pmet_MA-R04177 => cytidine + Pi  (cytosol)
   Genes: Nt5c3b

231. (No8)
   0.00023148 prot_Q61503 + pmet_MA-R04177 => cytidine + Pi  (cytosol)
   Genes: Nt5e

232. (No9)
   0.00023148 prot_Q8VCE6 + pmet_MA-R04177 => cytidine + Pi  (cytosol)
   Genes: Nt5m

233. (No10)
   0.00023148 prot_Q8BQC8 + pmet_MA-R04177 => cytidine + Pi  (cytosol)
   Genes: Rbak

234. (arm)
   CMP + H2O => pmet_MA-R04179  (extracellular)
   Genes: Acpp or Nt5c or Nt5c1a or Nt5c1b or Nt5c2 or Nt5c3 or Nt5c3b or Nt5e or Nt5m or Rbak

235. (No1)
   0.00023148 prot_Q8CE08 [cytosol] + pmet_MA-R04179 [extracellular] => cytidine [extracellular] + Pi [extracellular]
   Genes: Acpp

236. (No2)
   0.00023148 prot_Q9JM14 [cytosol] + pmet_MA-R04179 [extracellular] => cytidine [extracellular] + Pi [extracellular]
   Genes: Nt5c

237. (No3)
   0.00023148 prot_A3KFX0 [cytosol] + pmet_MA-R04179 [extracellular] => cytidine [extracellular] + Pi [extracellular]
   Genes: Nt5c1a

238. (No4)
   0.00023148 prot_Q91YE9 [cytosol] + pmet_MA-R04179 [extracellular] => cytidine [extracellular] + Pi [extracellular]
   Genes: Nt5c1b

239. (No5)
   0.00023148 prot_Q3V1L4 [cytosol] + pmet_MA-R04179 [extracellular] => cytidine [extracellular] + Pi [extracellular]
   Genes: Nt5c2

240. (No6)
   0.00023148 prot_Q9D020 [cytosol] + pmet_MA-R04179 [extracellular] => cytidine [extracellular] + Pi [extracellular]
   Genes: Nt5c3

241. (No7)
   0.00023148 prot_Q3UFY7 [cytosol] + pmet_MA-R04179 [extracellular] => cytidine [extracellular] + Pi [extracellular]
   Genes: Nt5c3b

242. (No8)
   0.00023148 prot_Q61503 [cytosol] + pmet_MA-R04179 [extracellular] => cytidine [extracellular] + Pi [extracellular]
   Genes: Nt5e

243. (No9)
   0.00023148 prot_Q8VCE6 [cytosol] + pmet_MA-R04179 [extracellular] => cytidine [extracellular] + Pi [extracellular]
   Genes: Nt5m

244. (No10)
   0.00023148 prot_Q8BQC8 [cytosol] + pmet_MA-R04179 [extracellular] => cytidine [extracellular] + Pi [extracellular]
   Genes: Rbak

245. (arm)
   CTP + H2O => pmet_MA-R04192  (extracellular)
   Genes: Entpd1 or Entpd3 or Entpd8

246. (No1)
   3.23e-07 prot_P55772 [cytosol] + pmet_MA-R04192 [extracellular] => CDP [extracellular] + H+ [extracellular] + Pi [extracellular]
   Genes: Entpd1

247. (arm)
   CDP + H2O => pmet_MA-R04183  (extracellular)
   Genes: Entpd1 or Entpd3 or Entpd8

248. (No1)
   3.23e-07 prot_P55772 [cytosol] + pmet_MA-R04183 [extracellular] => CMP [extracellular] + H+ [extracellular] + Pi [extracellular]
   Genes: Entpd1

249. (No2)
   3.23e-07 prot_Q8K0L2 [cytosol] + pmet_MA-R04183 [extracellular] => CMP [extracellular] + H+ [extracellular] + Pi [extracellular]
   Genes: Entpd8

250. (No2)
   3.23e-07 prot_Q8K0L2 [cytosol] + pmet_MA-R04192 [extracellular] => CDP [extracellular] + H+ [extracellular] + Pi [extracellular]
   Genes: Entpd8

251. (No1)
   H2O [extracellular] + UTP [extracellular] + 2.6864e-06 prot_Q9D892 [cytosol] => H+ [extracellular] + PPi [extracellular] + UMP [extracellular]
   Genes: Itpa

252. (No1)
   H+ [mitochondria] + NADH [mitochondria] + thymine [mitochondria] + 0.00017361 prot_Q8CHR6 [cytosol] => dihydrothymine [mitochondria] + NAD+ [mitochondria]
   Genes: Dpyd

253. (arm)
   H+ + mitooxidized thioredoxin + NADPH => pmet_MA-R05417  (mitochondria)
   Genes: Txnrd1 or Txnrd2 or Txnrd3

254. (No1)
   5.7368e-06 prot_Q9JMH6 [cytosol] + pmet_MA-R05417 [mitochondria] => mitothioredoxin [mitochondria] + NADP+ [mitochondria]
   Genes: Txnrd1

255. (No2)
   5.7368e-06 prot_Q9JLT4 [cytosol] + pmet_MA-R05417 [mitochondria] => mitothioredoxin [mitochondria] + NADP+ [mitochondria]
   Genes: Txnrd2

256. (No3)
   5.7368e-06 prot_Q99MD6 [cytosol] + pmet_MA-R05417 [mitochondria] => mitothioredoxin [mitochondria] + NADP+ [mitochondria]
   Genes: Txnrd3

257. (arm)
   thioredoxin + UTP => pmet_MA-R06622  (nucleus)
   Genes: (Rrm1 and Rrm2 and Rrm2b and Txn1) or (Rrm1 and Rrm2 and Rrm2b and Txn2)

258. (No1)
   0.00095785 prot_P07742 [cytosol] + 0.00095785 prot_P10639 [cytosol] + 0.00095785 prot_P11157 [cytosol] + 0.00095785 prot_Q6PEE3 [cytosol] + pmet_MA-R06622 [nucleus] => dUTP [nucleus] + H2O [nucleus] + oxidized thioredoxin [nucleus]
   Genes: Rrm1 and Rrm2 and Rrm2b and Txn1

259. (No2)
   0.00095785 prot_P07742 [cytosol] + 0.00095785 prot_P11157 [cytosol] + 0.00095785 prot_Q6PEE3 [cytosol] + 0.00095785 prot_P97493 [cytosol] + pmet_MA-R06622 [nucleus] => dUTP [nucleus] + H2O [nucleus] + oxidized thioredoxin [nucleus]
   Genes: Rrm1 and Rrm2 and Rrm2b and Txn2

260. (No1)
   deoxyuridine [mitochondria] + dGTP [mitochondria] + 9.8503e-07 prot_Q9R088 [cytosol] => dGDP [mitochondria] + dUMP [mitochondria] + H+ [mitochondria]
   Genes: Tk2

261. (arm)
   dGDP + H2O + mitooxidized thioredoxin => pmet_MA-R05416  (mitochondria)
   Genes: (Rrm1 and Rrm2 and Rrm2b and Txn1) or (Rrm1 and Rrm2 and Rrm2b and Txn2)

262. (No1)
   0.00095785 prot_P07742 [cytosol] + 0.00095785 prot_P10639 [cytosol] + 0.00095785 prot_P11157 [cytosol] + 0.00095785 prot_Q6PEE3 [cytosol] + pmet_MA-R05416 [mitochondria] => GDP [mitochondria] + mitothioredoxin [mitochondria]
   Genes: Rrm1 and Rrm2 and Rrm2b and Txn1

263. (No2)
   0.00095785 prot_P07742 [cytosol] + 0.00095785 prot_P11157 [cytosol] + 0.00095785 prot_Q6PEE3 [cytosol] + 0.00095785 prot_P97493 [cytosol] + pmet_MA-R05416 [mitochondria] => GDP [mitochondria] + mitothioredoxin [mitochondria]
   Genes: Rrm1 and Rrm2 and Rrm2b and Txn2

264. (reversible) (arm)
   ATP + UDP => pmet_MA-R04006_REV  (cytosol)
   Genes: Nme1 or Nme2 or Nme3 or Nme4 or Nme5 or Nme6 or Nme7

265. (reversible) (No1)
   3.1584e-07 prot_P15532 + pmet_MA-R04006_REV => ADP + UTP  (cytosol)
   Genes: Nme1

266. (reversible) (No2)
   3.1584e-07 prot_Q01768 + pmet_MA-R04006_REV => ADP + UTP  (cytosol)
   Genes: Nme2

267. (reversible) (No3)
   3.1584e-07 prot_Q9WV85 + pmet_MA-R04006_REV => ADP + UTP  (cytosol)
   Genes: Nme3

268. (reversible) (No4)
   3.1584e-07 prot_Q9WV84 + pmet_MA-R04006_REV => ADP + UTP  (cytosol)
   Genes: Nme4

269. (reversible) (No5)
   3.1584e-07 prot_Q99MH5 + pmet_MA-R04006_REV => ADP + UTP  (cytosol)
   Genes: Nme5

270. (reversible) (No6)
   3.1584e-07 prot_O88425 + pmet_MA-R04006_REV => ADP + UTP  (cytosol)
   Genes: Nme6

271. (reversible) (No7)
   3.1584e-07 prot_Q9QXL8 + pmet_MA-R04006_REV => ADP + UTP  (cytosol)
   Genes: Nme7

272. MA-R04672, EC 3.5.4.13
   dCTP + H2O => dUTP + NH3  (cytosol)

273. (arm)
   ADP + CTP => pmet_MA-R04030  (mitochondria)
   Genes: Nme1 or Nme2 or Nme3 or Nme4 or Nme5 or Nme6 or Nme7

274. (No1)
   3.5476e-07 prot_P15532 [cytosol] + pmet_MA-R04030 [mitochondria] => ATP [mitochondria] + CDP [mitochondria]
   Genes: Nme1

275. (reversible) (arm)
   ATP + CDP => pmet_MA-R04030_REV  (mitochondria)
   Genes: Nme1 or Nme2 or Nme3 or Nme4 or Nme5 or Nme6 or Nme7

276. (reversible) (No1)
   3.1584e-07 prot_P15532 [cytosol] + pmet_MA-R04030_REV [mitochondria] => ADP [mitochondria] + CTP [mitochondria]
   Genes: Nme1

277. (reversible) (No2)
   3.1584e-07 prot_Q01768 [cytosol] + pmet_MA-R04030_REV [mitochondria] => ADP [mitochondria] + CTP [mitochondria]
   Genes: Nme2

278. (reversible) (No3)
   3.1584e-07 prot_Q9WV85 [cytosol] + pmet_MA-R04030_REV [mitochondria] => ADP [mitochondria] + CTP [mitochondria]
   Genes: Nme3

279. (reversible) (No4)
   3.1584e-07 prot_Q9WV84 [cytosol] + pmet_MA-R04030_REV [mitochondria] => ADP [mitochondria] + CTP [mitochondria]
   Genes: Nme4

280. (reversible) (No5)
   3.1584e-07 prot_Q99MH5 [cytosol] + pmet_MA-R04030_REV [mitochondria] => ADP [mitochondria] + CTP [mitochondria]
   Genes: Nme5

281. (reversible) (No6)
   3.1584e-07 prot_O88425 [cytosol] + pmet_MA-R04030_REV [mitochondria] => ADP [mitochondria] + CTP [mitochondria]
   Genes: Nme6

282. (reversible) (No7)
   3.1584e-07 prot_Q9QXL8 [cytosol] + pmet_MA-R04030_REV [mitochondria] => ADP [mitochondria] + CTP [mitochondria]
   Genes: Nme7

283. (No2)
   3.5476e-07 prot_Q01768 [cytosol] + pmet_MA-R04030 [mitochondria] => ATP [mitochondria] + CDP [mitochondria]
   Genes: Nme2

284. (No3)
   3.5476e-07 prot_Q9WV85 [cytosol] + pmet_MA-R04030 [mitochondria] => ATP [mitochondria] + CDP [mitochondria]
   Genes: Nme3

285. (No4)
   3.5476e-07 prot_Q9WV84 [cytosol] + pmet_MA-R04030 [mitochondria] => ATP [mitochondria] + CDP [mitochondria]
   Genes: Nme4

286. (No5)
   3.5476e-07 prot_Q99MH5 [cytosol] + pmet_MA-R04030 [mitochondria] => ATP [mitochondria] + CDP [mitochondria]
   Genes: Nme5

287. (No6)
   3.5476e-07 prot_O88425 [cytosol] + pmet_MA-R04030 [mitochondria] => ATP [mitochondria] + CDP [mitochondria]
   Genes: Nme6

288. (No7)
   3.5476e-07 prot_Q9QXL8 [cytosol] + pmet_MA-R04030 [mitochondria] => ATP [mitochondria] + CDP [mitochondria]
   Genes: Nme7

289. (arm)
   ADP + dCTP => pmet_MA-R04670  (cytosol)
   Genes: Nme1 or Nme2 or Nme3 or Nme4 or Nme5 or Nme6 or Nme7

290. (No1)
   3.5476e-07 prot_P15532 + pmet_MA-R04670 => ATP + dCDP  (cytosol)
   Genes: Nme1

291. (No1)
   ADP + dCDP + 1.4775e-06 prot_Q9DBP5 => ATP + dCMP  (cytosol)
   Genes: Cmpk1

292. (arm)
   dCMP + H2O => pmet_MA-R04510  (cytosol)
   Genes: Acpp or Nt5c or Nt5c1a or Nt5c1b or Nt5c2 or Nt5c3 or Nt5c3b or Nt5e or Nt5m or Rbak

293. (No1)
   0.00023148 prot_Q8CE08 + pmet_MA-R04510 => deoxycytidine + Pi  (cytosol)
   Genes: Acpp

294. (No1)
   ATP + deoxycytidine + 3.5476e-09 prot_P43346 => ADP + dCMP + H+  (cytosol)
   Genes: Dck

295. (reversible) (No1)
   ATP + dCMP + 3.1584e-07 prot_Q9DBP5 => ADP + dCDP  (cytosol)
   Genes: Cmpk1

296. (reversible) (arm)
   ATP + dCDP => pmet_MA-R04670_REV  (cytosol)
   Genes: Nme1 or Nme2 or Nme3 or Nme4 or Nme5 or Nme6 or Nme7

297. (reversible) (No1)
   3.1584e-07 prot_P15532 + pmet_MA-R04670_REV => ADP + dCTP  (cytosol)
   Genes: Nme1

298. (reversible) (No2)
   3.1584e-07 prot_Q01768 + pmet_MA-R04670_REV => ADP + dCTP  (cytosol)
   Genes: Nme2

299. (reversible) (No3)
   3.1584e-07 prot_Q9WV85 + pmet_MA-R04670_REV => ADP + dCTP  (cytosol)
   Genes: Nme3

300. (reversible) (No4)
   3.1584e-07 prot_Q9WV84 + pmet_MA-R04670_REV => ADP + dCTP  (cytosol)
   Genes: Nme4

301. (reversible) (No5)
   3.1584e-07 prot_Q99MH5 + pmet_MA-R04670_REV => ADP + dCTP  (cytosol)
   Genes: Nme5

302. (reversible) (No6)
   3.1584e-07 prot_O88425 + pmet_MA-R04670_REV => ADP + dCTP  (cytosol)
   Genes: Nme6

303. (reversible) (No7)
   3.1584e-07 prot_Q9QXL8 + pmet_MA-R04670_REV => ADP + dCTP  (cytosol)
   Genes: Nme7

304. (arm)
   deoxycytidine + H2O => pmet_MA-R04514  (cytosol)
   Genes: Aicda or Cda

305. (No1)
   pmet_MA-R04514 + 1.9841e-07 prot_Q9WVE0 => deoxyuridine + NH3  (cytosol)
   Genes: Aicda

306. (No2)
   pmet_MA-R04514 + 1.9841e-07 prot_P56389 => deoxyuridine + NH3  (cytosol)
   Genes: Cda

307. (No2)
   0.00023148 prot_Q9JM14 + pmet_MA-R04510 => deoxycytidine + Pi  (cytosol)
   Genes: Nt5c

308. (No3)
   0.00023148 prot_A3KFX0 + pmet_MA-R04510 => deoxycytidine + Pi  (cytosol)
   Genes: Nt5c1a

309. (No4)
   0.00023148 prot_Q91YE9 + pmet_MA-R04510 => deoxycytidine + Pi  (cytosol)
   Genes: Nt5c1b

310. (No5)
   0.00023148 prot_Q3V1L4 + pmet_MA-R04510 => deoxycytidine + Pi  (cytosol)
   Genes: Nt5c2

311. (No6)
   0.00023148 prot_Q9D020 + pmet_MA-R04510 => deoxycytidine + Pi  (cytosol)
   Genes: Nt5c3

312. (No7)
   0.00023148 prot_Q3UFY7 + pmet_MA-R04510 => deoxycytidine + Pi  (cytosol)
   Genes: Nt5c3b

313. (No8)
   0.00023148 prot_Q61503 + pmet_MA-R04510 => deoxycytidine + Pi  (cytosol)
   Genes: Nt5e

314. (No9)
   0.00023148 prot_Q8VCE6 + pmet_MA-R04510 => deoxycytidine + Pi  (cytosol)
   Genes: Nt5m

315. (No10)
   0.00023148 prot_Q8BQC8 + pmet_MA-R04510 => deoxycytidine + Pi  (cytosol)
   Genes: Rbak

316. (No2)
   1.055e-07 prot_Q01768 + pmet_MA-R04670 => ATP + dCDP  (cytosol)
   Genes: Nme2

317. (No3)
   3.5476e-07 prot_Q9WV85 + pmet_MA-R04670 => ATP + dCDP  (cytosol)
   Genes: Nme3

318. (No4)
   3.5476e-07 prot_Q9WV84 + pmet_MA-R04670 => ATP + dCDP  (cytosol)
   Genes: Nme4

319. (No5)
   1.055e-07 prot_Q99MH5 + pmet_MA-R04670 => ATP + dCDP  (cytosol)
   Genes: Nme5

320. (No6)
   3.5476e-07 prot_O88425 + pmet_MA-R04670 => ATP + dCDP  (cytosol)
   Genes: Nme6

321. (No7)
   3.5476e-07 prot_Q9QXL8 + pmet_MA-R04670 => ATP + dCDP  (cytosol)
   Genes: Nme7

322. (arm)
   dADP + dTTP => pmet_MA-R06615  (mitochondria)
   Genes: Nme1 or Nme2 or Nme3 or Nme4 or Nme5 or Nme6 or Nme7

323. (No1)
   3.1584e-07 prot_P15532 [cytosol] + pmet_MA-R06615 [mitochondria] => dATP [mitochondria] + dTDP [mitochondria]
   Genes: Nme1

324. (reversible) (arm)
   dATP + dTDP => pmet_MA-R06615_REV  (mitochondria)
   Genes: Nme1 or Nme2 or Nme3 or Nme4 or Nme5 or Nme6 or Nme7

325. (reversible) (No1)
   3.1584e-07 prot_P15532 [cytosol] + pmet_MA-R06615_REV [mitochondria] => dADP [mitochondria] + dTTP [mitochondria]
   Genes: Nme1

326. (arm)
   dADP + H2O + mitooxidized thioredoxin => pmet_MA-R05415  (mitochondria)
   Genes: (Rrm1 and Rrm2 and Rrm2b and Txn1) or (Rrm1 and Rrm2 and Rrm2b and Txn2)

327. (No1)
   0.00095785 prot_P07742 [cytosol] + 0.00095785 prot_P10639 [cytosol] + 0.00095785 prot_P11157 [cytosol] + 0.00095785 prot_Q6PEE3 [cytosol] + pmet_MA-R05415 [mitochondria] => ADP [mitochondria] + mitothioredoxin [mitochondria]
   Genes: Rrm1 and Rrm2 and Rrm2b and Txn1

328. (No2)
   0.00095785 prot_P07742 [cytosol] + 0.00095785 prot_P11157 [cytosol] + 0.00095785 prot_Q6PEE3 [cytosol] + 0.00095785 prot_P97493 [cytosol] + pmet_MA-R05415 [mitochondria] => ADP [mitochondria] + mitothioredoxin [mitochondria]
   Genes: Rrm1 and Rrm2 and Rrm2b and Txn2

329. (No1)
   dADP [mitochondria] + dTDP [mitochondria] + 5.787e-05 prot_P97930 [cytosol] => dATP [mitochondria] + dTMP [mitochondria]
   Genes: Dtymk

330. (reversible) (No1)
   dATP [mitochondria] + dTMP [mitochondria] + 9.2593e-05 prot_P97930 [cytosol] => dADP [mitochondria] + dTDP [mitochondria]
   Genes: Dtymk

331. (arm)
   dTMP + H2O => pmet_MA-R04484  (mitochondria)
   Genes: Acpp or Nt5c or Nt5c1a or Nt5c1b or Nt5c2 or Nt5c3 or Nt5c3b or Nt5e or Nt5m or Rbak

332. (No1)
   0.00023148 prot_Q8CE08 [cytosol] + pmet_MA-R04484 [mitochondria] => Pi [mitochondria] + thymidine [mitochondria]
   Genes: Acpp

333. (No2)
   0.00023148 prot_Q9JM14 [cytosol] + pmet_MA-R04484 [mitochondria] => Pi [mitochondria] + thymidine [mitochondria]
   Genes: Nt5c

334. (No3)
   0.00023148 prot_A3KFX0 [cytosol] + pmet_MA-R04484 [mitochondria] => Pi [mitochondria] + thymidine [mitochondria]
   Genes: Nt5c1a

335. (No4)
   0.00023148 prot_Q91YE9 [cytosol] + pmet_MA-R04484 [mitochondria] => Pi [mitochondria] + thymidine [mitochondria]
   Genes: Nt5c1b

336. (No5)
   0.00023148 prot_Q3V1L4 [cytosol] + pmet_MA-R04484 [mitochondria] => Pi [mitochondria] + thymidine [mitochondria]
   Genes: Nt5c2

337. (No6)
   0.00023148 prot_Q9D020 [cytosol] + pmet_MA-R04484 [mitochondria] => Pi [mitochondria] + thymidine [mitochondria]
   Genes: Nt5c3

338. (No7)
   0.00023148 prot_Q3UFY7 [cytosol] + pmet_MA-R04484 [mitochondria] => Pi [mitochondria] + thymidine [mitochondria]
   Genes: Nt5c3b

339. (No8)
   0.00023148 prot_Q61503 [cytosol] + pmet_MA-R04484 [mitochondria] => Pi [mitochondria] + thymidine [mitochondria]
   Genes: Nt5e

340. (No9)
   0.00023148 prot_Q8VCE6 [cytosol] + pmet_MA-R04484 [mitochondria] => Pi [mitochondria] + thymidine [mitochondria]
   Genes: Nt5m

341. (No10)
   0.00023148 prot_Q8BQC8 [cytosol] + pmet_MA-R04484 [mitochondria] => Pi [mitochondria] + thymidine [mitochondria]
   Genes: Rbak

342. DTMP Kinase in Mitochondria (No1)
   ATP [mitochondria] + dTMP [mitochondria] + 9.2593e-05 prot_P97930 [cytosol] => ADP [mitochondria] + dTDP [mitochondria]
   Genes: Dtymk

343. (reversible) (No2)
   3.1584e-07 prot_Q01768 [cytosol] + pmet_MA-R06615_REV [mitochondria] => dADP [mitochondria] + dTTP [mitochondria]
   Genes: Nme2

344. (reversible) (No3)
   3.1584e-07 prot_Q9WV85 [cytosol] + pmet_MA-R06615_REV [mitochondria] => dADP [mitochondria] + dTTP [mitochondria]
   Genes: Nme3

345. (reversible) (No4)
   3.1584e-07 prot_Q9WV84 [cytosol] + pmet_MA-R06615_REV [mitochondria] => dADP [mitochondria] + dTTP [mitochondria]
   Genes: Nme4

346. (reversible) (No5)
   3.1584e-07 prot_Q99MH5 [cytosol] + pmet_MA-R06615_REV [mitochondria] => dADP [mitochondria] + dTTP [mitochondria]
   Genes: Nme5

347. (reversible) (No6)
   3.1584e-07 prot_O88425 [cytosol] + pmet_MA-R06615_REV [mitochondria] => dADP [mitochondria] + dTTP [mitochondria]
   Genes: Nme6

348. (reversible) (No7)
   3.1584e-07 prot_Q9QXL8 [cytosol] + pmet_MA-R06615_REV [mitochondria] => dADP [mitochondria] + dTTP [mitochondria]
   Genes: Nme7

349. (No2)
   3.1584e-07 prot_Q01768 [cytosol] + pmet_MA-R06615 [mitochondria] => dATP [mitochondria] + dTDP [mitochondria]
   Genes: Nme2

350. (No3)
   3.1584e-07 prot_Q9WV85 [cytosol] + pmet_MA-R06615 [mitochondria] => dATP [mitochondria] + dTDP [mitochondria]
   Genes: Nme3

351. (No4)
   3.1584e-07 prot_Q9WV84 [cytosol] + pmet_MA-R06615 [mitochondria] => dATP [mitochondria] + dTDP [mitochondria]
   Genes: Nme4

352. (No5)
   3.1584e-07 prot_Q99MH5 [cytosol] + pmet_MA-R06615 [mitochondria] => dATP [mitochondria] + dTDP [mitochondria]
   Genes: Nme5

353. (No6)
   3.1584e-07 prot_O88425 [cytosol] + pmet_MA-R06615 [mitochondria] => dATP [mitochondria] + dTDP [mitochondria]
   Genes: Nme6

354. (No7)
   3.1584e-07 prot_Q9QXL8 [cytosol] + pmet_MA-R06615 [mitochondria] => dATP [mitochondria] + dTDP [mitochondria]
   Genes: Nme7

355. (arm)
   dADP + dTTP => pmet_MA-R06616  (nucleus)
   Genes: Nme1 or Nme2 or Nme3 or Nme4 or Nme5 or Nme6 or Nme7

356. (No1)
   3.1584e-07 prot_P15532 [cytosol] + pmet_MA-R06616 [nucleus] => dATP [nucleus] + dTDP [nucleus]
   Genes: Nme1

357. (reversible) (arm)
   dATP + dTDP => pmet_MA-R06616_REV  (nucleus)
   Genes: Nme1 or Nme2 or Nme3 or Nme4 or Nme5 or Nme6 or Nme7

358. (reversible) (No1)
   3.1584e-07 prot_P15532 [cytosol] + pmet_MA-R06616_REV [nucleus] => dADP [nucleus] + dTTP [nucleus]
   Genes: Nme1

359. (No1)
   dADP [nucleus] + dTDP [nucleus] + 5.787e-05 prot_P97930 [cytosol] => dATP [nucleus] + dTMP [nucleus]
   Genes: Dtymk

360. (reversible) (No1)
   dATP [nucleus] + dTMP [nucleus] + 9.2593e-05 prot_P97930 [cytosol] => dADP [nucleus] + dTDP [nucleus]
   Genes: Dtymk

361. (reversible) (No2)
   3.1584e-07 prot_Q01768 [cytosol] + pmet_MA-R06616_REV [nucleus] => dADP [nucleus] + dTTP [nucleus]
   Genes: Nme2

362. (reversible) (No3)
   3.1584e-07 prot_Q9WV85 [cytosol] + pmet_MA-R06616_REV [nucleus] => dADP [nucleus] + dTTP [nucleus]
   Genes: Nme3

363. (reversible) (No4)
   3.1584e-07 prot_Q9WV84 [cytosol] + pmet_MA-R06616_REV [nucleus] => dADP [nucleus] + dTTP [nucleus]
   Genes: Nme4

364. (reversible) (No5)
   3.1584e-07 prot_Q99MH5 [cytosol] + pmet_MA-R06616_REV [nucleus] => dADP [nucleus] + dTTP [nucleus]
   Genes: Nme5

365. (reversible) (No6)
   3.1584e-07 prot_O88425 [cytosol] + pmet_MA-R06616_REV [nucleus] => dADP [nucleus] + dTTP [nucleus]
   Genes: Nme6

366. (reversible) (No7)
   3.1584e-07 prot_Q9QXL8 [cytosol] + pmet_MA-R06616_REV [nucleus] => dADP [nucleus] + dTTP [nucleus]
   Genes: Nme7

367. (No2)
   3.1584e-07 prot_Q01768 [cytosol] + pmet_MA-R06616 [nucleus] => dATP [nucleus] + dTDP [nucleus]
   Genes: Nme2

368. (No3)
   3.1584e-07 prot_Q9WV85 [cytosol] + pmet_MA-R06616 [nucleus] => dATP [nucleus] + dTDP [nucleus]
   Genes: Nme3

369. (No4)
   3.1584e-07 prot_Q9WV84 [cytosol] + pmet_MA-R06616 [nucleus] => dATP [nucleus] + dTDP [nucleus]
   Genes: Nme4

370. (No5)
   3.1584e-07 prot_Q99MH5 [cytosol] + pmet_MA-R06616 [nucleus] => dATP [nucleus] + dTDP [nucleus]
   Genes: Nme5

371. (No6)
   3.1584e-07 prot_O88425 [cytosol] + pmet_MA-R06616 [nucleus] => dATP [nucleus] + dTDP [nucleus]
   Genes: Nme6

372. (No7)
   3.1584e-07 prot_Q9QXL8 [cytosol] + pmet_MA-R06616 [nucleus] => dATP [nucleus] + dTDP [nucleus]
   Genes: Nme7

373. (No1)
   2-methyl-3-oxopropanoate [mitochondria] + alanine [mitochondria] + 6.1728e-06 prot_Q3UEG6 [cytosol] => D-3-amino-isobutanoate [mitochondria] + pyruvate [mitochondria]
   Genes: Agxt2

374. (reversible) (No1)
   D-3-amino-isobutanoate [mitochondria] + pyruvate [mitochondria] + 0.0007716 prot_Q3UEG6 [cytosol] => 2-methyl-3-oxopropanoate [mitochondria] + alanine [mitochondria]
   Genes: Agxt2

375. 2-Deoxyguanosine 5-Triphosphate Pyrophosphohydrolase (No1)
   H2O [extracellular] + dGTP [extracellular] + 1.7693e-05 prot_Q9D892 [cytosol] => H+ [extracellular] + PPi [extracellular] + dGMP [extracellular]
   Genes: Itpa

376. 2-Deoxyguanosine 5-Triphosphate Pyrophosphohydrolase (reversible) (No1)
   H+ [extracellular] + PPi [extracellular] + dGMP [extracellular] + 1.2077e-05 prot_Q9D892 [cytosol] => H2O [extracellular] + dGTP [extracellular]
   Genes: Itpa

377. DTDP Diphosphohydrolase (arm)
   H2O + dTDP => pmet_MA-R02124  (extracellular)
   Genes: Entpd1 or Entpd3 or Entpd8

378. DTDP Diphosphohydrolase (No1)
   3.23e-07 prot_P55772 [cytosol] + pmet_MA-R02124 [extracellular] => H+ [extracellular] + Pi [extracellular] + dTMP [extracellular]
   Genes: Entpd1

379. DTDP Diphosphohydrolase (reversible) (arm)
   H+ + Pi + dTMP => pmet_MA-R02124_REV  (extracellular)
   Genes: Entpd1 or Entpd3 or Entpd8

380. DTDP Diphosphohydrolase (reversible) (No1)
   3.23e-07 prot_P55772 [cytosol] + pmet_MA-R02124_REV [extracellular] => H2O [extracellular] + dTDP [extracellular]
   Genes: Entpd1

381. DTTP Nucleotidohydrolase (reversible) (arm)
   H+ + Pi + dTDP => pmet_MA-R02125_REV  (extracellular)
   Genes: Entpd1 or Entpd3 or Entpd8

382. DTTP Nucleotidohydrolase (reversible) (No1)
   3.23e-07 prot_P55772 [cytosol] + pmet_MA-R02125_REV [extracellular] => H2O [extracellular] + dTTP [extracellular]
   Genes: Entpd1

383. DTTP Nucleotidohydrolase (arm)
   H2O + dTTP => pmet_MA-R02125  (extracellular)
   Genes: Entpd1 or Entpd3 or Entpd8

384. DTTP Nucleotidohydrolase (No1)
   3.23e-07 prot_P55772 [cytosol] + pmet_MA-R02125 [extracellular] => H+ [extracellular] + Pi [extracellular] + dTDP [extracellular]
   Genes: Entpd1

385. DTTP Nucleotidohydrolase (No2)
   3.23e-07 prot_Q8K0L2 [cytosol] + pmet_MA-R02125 [extracellular] => H+ [extracellular] + Pi [extracellular] + dTDP [extracellular]
   Genes: Entpd8

386. DTTP Nucleotidohydrolase (reversible) (No2)
   3.23e-07 prot_Q8K0L2 [cytosol] + pmet_MA-R02125_REV [extracellular] => H2O [extracellular] + dTTP [extracellular]
   Genes: Entpd8

387. DTDP Diphosphohydrolase (reversible) (No2)
   3.23e-07 prot_Q8K0L2 [cytosol] + pmet_MA-R02124_REV [extracellular] => H2O [extracellular] + dTDP [extracellular]
   Genes: Entpd8

388. DTDP Diphosphohydrolase (No2)
   3.23e-07 prot_Q8K0L2 [cytosol] + pmet_MA-R02124 [extracellular] => H+ [extracellular] + Pi [extracellular] + dTMP [extracellular]
   Genes: Entpd8